iEco1301_UTI89 (cslavenc/allofbiologyateth): Cysteine Metabolism
Organism: an organism or community that the file does not name
13 reactions and 27 genes.

reaction | equation | compartment | EC | gene rule | PMID
alanyl aminopeptidase (cys-gly) | H2O + Cys-Gly → L-Cysteine + Glycine | cytosol | 3.4.11.2 | (UTI89_C0277) or (UTI89_C4907) or (UTI89_C2878) or (UTI89_C1011) | -
Cysteine Desulfhydrase | L-Cysteine + H2O → Ammonium + Pyruvate + Hydrogen sulfide | cytosol | 4.1.99.1 | (UTI89_C4301) or (UTI89_C3461) | -
cysteine synthase | Hydrogen sulfide + O-Acetyl-L-serine → L-Cysteine + H+ + Acetate | cytosol | - | (UTI89_C2785) or (UTI89_C2779) | -
D-cysteine desulfhydrase | H2O + D-Cysteine → Ammonium + Hydrogen sulfide + Pyruvate | cytosol | 4.4.1.15 | UTI89_C2140 | -
L-cysteine sulfinic acid desulfurase | 2 H+ + 3-Sulfino-L-alanine → L-Alanine + sulfur dioxide | cytosol | 4.1.1.12 | UTI89_C3219 | -
3-mercaptopyruvate sulfurtransferase | Hydrogen cyanide + Mercaptopyruvate → H+ + Pyruvate + Thiocyanate | cytosol | 2.8.1.2 | (UTI89_C2876) or (UTI89_C1972) | -
Sulfate adenyltransferase | Sulfate + H2O + GTP + ATP → Adenosine 5'-phosphosulfate + GDP + Diphosphate + Phosphate | cytosol | - | UTI89_C3157 and UTI89_C3158 | -
adenylyl-sulfate kinase | Adenosine 5'-phosphosulfate + ATP → H+ + ADP + 3'-Phosphoadenylyl sulfate | cytosol | 2.7.1.25 | UTI89_C3156 | -
phosphoadenylyl-sulfate reductase (thioredoxin) | Reduced thioredoxin + 3'-Phosphoadenylyl sulfate → Adenosine 3',5'-bisphosphate + 2 H+ + Oxidized thioredoxin + Sulfite | cytosol | 1.8.4.8 | (UTI89_C2951 and UTI89_C3161) or (UTI89_C3161 and UTI89_C4380) or (UTI89_C2265) | -
3',5'-bisphosphate nucleotidase | Adenosine 3',5'-bisphosphate + H2O → Phosphate + AMP | cytosol | 3.1.3.7 | NONE | -
sulfite reductase (NADPH2) | 5 H+ + 3 NADPH + Sulfite → 3 H2O + 3 NADP+ + Hydrogen sulfide | cytosol | 1.8.2.2 | UTI89_C3162 and UTI89_C3163 | -
phosphoadenylyl-sulfate reductase (glutaredoxin) | glutaredoxin (reduced) + 3'-Phosphoadenylyl sulfate → Adenosine 3',5'-bisphosphate + 2 H+ + glutaredoxin (oxidized) + Sulfite | cytosol | 1.8.4.8 | (UTI89_C0859 and UTI89_C3161) or (UTI89_C1197 and UTI89_C3161) or (UTI89_C1863 and UTI89_C3161) or (UTI89_C3161 and UTI89_C4194) | -
serine O-acetyltransferase | Acetyl-CoA + L-Serine ⇌ CoA + O-Acetyl-L-serine | cytosol | 2.3.1.30 | UTI89_C4190 | -

Genes: UTI89_C3156, UTI89_C0277, UTI89_C4907, UTI89_C2878, UTI89_C1011, NONE, UTI89_C2140, UTI89_C4301, UTI89_C3461, UTI89_C2785, UTI89_C2779, UTI89_C3219, UTI89_C2876, UTI89_C1972, UTI89_C2951, UTI89_C3161, UTI89_C4380, UTI89_C2265, UTI89_C0859, UTI89_C1197, UTI89_C1863, UTI89_C4194, UTI89_C3157, UTI89_C3158, UTI89_C4190, UTI89_C3162, UTI89_C3163